# Biosynthesis of secondary metabolites - Candidatus Vesicomyidisocius calyptogenae (part 1 of 2)
KEGG pathway vok01110
Organism: Candidatus Vesicomyidisocius calyptogenae (Prokaryotes > Bacteria > other Gammaproteobacteria > Vesicomyidisocius)
Projected from a reference pathway through KEGG orthologs, so not all of it need apply to this organism.
Class: Pathway map

[Valine/isoleucine biosynthesis, pyruvate => valine / 2-oxobutanoate => isoleucine (module M00019, complete in this genome)]
1. Pyruvate <=> (S)-2-Acetolactate. (S)-2-Acetolactate + CO2 <=> 2 Pyruvate (R00226, EC 2.2.1.6). Catalysed by acetolactate synthase I/II/III large subunit: ilvI (COSY_0411); acetolactate synthase I/III small subunit: ilvH (COSY_0412).
2. (S)-2-Acetolactate <=> 3-Hydroxy-3-methyl-2-oxobutanoic acid (R05071, EC 1.1.1.86). Catalysed by ketol-acid reductoisomerase: ilvC (COSY_0413).
3. 3-Hydroxy-3-methyl-2-oxobutanoic acid <=> (R)-2,3-Dihydroxy-3-methylbutanoate. (R)-2,3-Dihydroxy-3-methylbutanoate + NADP+ <=> 3-Hydroxy-3-methyl-2-oxobutanoic acid + NADPH + H+ (R04440, EC 1.1.1.86). Catalysed by ketol-acid reductoisomerase: ilvC.
* Alternative to steps 2-3: (S)-2-Acetolactate => (R)-2,3-Dihydroxy-3-methylbutanoate. (R)-2,3-Dihydroxy-3-methylbutanoate + NADP+ <=> (S)-2-Acetolactate + NADPH + H+ (R04439, EC 1.1.1.86). Catalysed by ketol-acid reductoisomerase: ilvC.
4. (R)-2,3-Dihydroxy-3-methylbutanoate <=> 3-Methyl-2-oxobutanoic acid. (R)-2,3-Dihydroxy-3-methylbutanoate <=> 3-Methyl-2-oxobutanoic acid + H2O (R04441, EC 4.2.1.9). Catalysed by dihydroxy-acid dehydratase: ilvD (COSY_0485).
5. 3-Methyl-2-oxobutanoic acid <=> L-Valine. L-Valine + 2-Oxoglutarate <=> 3-Methyl-2-oxobutanoic acid + L-Glutamate (R01214, EC 2.6.1.42). Catalysed by branched-chain amino acid aminotransferase: ilvE (COSY_0539).
6. New starting compound: 2-Oxobutanoate <=> (S)-2-Aceto-2-hydroxybutanoate. Pyruvate + 2-Oxobutanoate <=> (S)-2-Aceto-2-hydroxybutanoate + CO2 (R08648, EC 2.2.1.6). Catalysed by acetolactate synthase I/II/III large subunit: ilvI; acetolactate synthase I/III small subunit: ilvH.
7. (S)-2-Aceto-2-hydroxybutanoate <=> (R)-3-Hydroxy-3-methyl-2-oxopentanoate (R05069, EC 1.1.1.86). Catalysed by ketol-acid reductoisomerase: ilvC.
8. (R)-3-Hydroxy-3-methyl-2-oxopentanoate <=> (R)-2,3-Dihydroxy-3-methylpentanoate. (R)-2,3-Dihydroxy-3-methylpentanoate + NADP+ <=> (R)-3-Hydroxy-3-methyl-2-oxopentanoate + NADPH + H+ (R05068, EC 1.1.1.86). Catalysed by ketol-acid reductoisomerase: ilvC.
9. (R)-2,3-Dihydroxy-3-methylpentanoate <=> (S)-3-Methyl-2-oxopentanoic acid. (R)-2,3-Dihydroxy-3-methylpentanoate <=> (S)-3-Methyl-2-oxopentanoic acid + H2O (R05070, EC 4.2.1.9). Catalysed by dihydroxy-acid dehydratase: ilvD.
10. (S)-3-Methyl-2-oxopentanoic acid <=> L-Isoleucine. L-Isoleucine + 2-Oxoglutarate <=> (S)-3-Methyl-2-oxopentanoic acid + L-Glutamate (R02199, EC 2.6.1.42). Catalysed by branched-chain amino acid aminotransferase: ilvE.

[Histidine biosynthesis, PRPP => histidine (module M00026, complete in this genome)]
1. 5-Phospho-alpha-D-ribose 1-diphosphate <=> 1-(5-Phospho-D-ribosyl)-ATP. 1-(5-Phospho-D-ribosyl)-ATP + Diphosphate <=> ATP + 5-Phospho-alpha-D-ribose 1-diphosphate (R01071, EC 2.4.2.17). Catalysed by ATP phosphoribosyltransferase: hisG (COSY_0555); ATP phosphoribosyltransferase regulatory subunit: hisZ (COSY_0488).
2. 1-(5-Phospho-D-ribosyl)-ATP <=> Phosphoribosyl-AMP. 1-(5-Phospho-D-ribosyl)-ATP + H2O <=> Phosphoribosyl-AMP + Diphosphate (R04035, EC 3.6.1.31). Catalysed by phosphoribosyl-ATP pyrophosphohydrolase: hisE (COSY_0274).
3. Phosphoribosyl-AMP <=> 5-(5-Phospho-D-ribosylaminoformimino)-1-(5-phosphoribosyl)-imidazole-4-carboxamide. Phosphoribosyl-AMP + H2O <=> 5-(5-Phospho-D-ribosylaminoformimino)-1-(5-phosphoribosyl)-imidazole-4-carboxamide (R04037, EC 3.5.4.19). Catalysed by phosphoribosyl-AMP cyclohydrolase: COSY_0275.
4. 5-(5-Phospho-D-ribosylaminoformimino)-1-(5-phosphoribosyl)-imidazole-4-carboxamide <=> N-(5'-Phospho-D-1'-ribulosylformimino)-5-amino-1-(5''-phospho-D-ribosyl)-4-imidazolecarboxamide (R04640, EC 5.3.1.16). Catalysed by phosphoribosylformimino-5-aminoimidazole carboxamide ribotide isomerase: hisA (COSY_0877).
5. N-(5'-Phospho-D-1'-ribulosylformimino)-5-amino-1-(5''-phospho-D-ribosyl)-4-imidazolecarboxamide <=> D-erythro-1-(Imidazol-4-yl)glycerol 3-phosphate. N-(5'-Phospho-D-1'-ribulosylformimino)-5-amino-1-(5''-phospho-D-ribosyl)-4-imidazolecarboxamide + L-Glutamine <=> D-erythro-1-(Imidazol-4-yl)glycerol 3-phosphate + 1-(5'-Phosphoribosyl)-5-amino-4-imidazolecarboxamide + L-Glutamate (R04558, EC 4.3.2.10). Catalysed by imidazole glycerol-phosphate synthase subunit HisF: hisF (COSY_0028); imidazole glycerol-phosphate synthase subunit HisH: hisH (COSY_0848).
6. D-erythro-1-(Imidazol-4-yl)glycerol 3-phosphate <=> 3-(Imidazol-4-yl)-2-oxopropyl phosphate. D-erythro-1-(Imidazol-4-yl)glycerol 3-phosphate <=> 3-(Imidazol-4-yl)-2-oxopropyl phosphate + H2O (R03457, EC 4.2.1.19). Catalysed by imidazoleglycerol-phosphate dehydratase: COSY_0849.
7. 3-(Imidazol-4-yl)-2-oxopropyl phosphate <=> L-Histidinol phosphate. L-Histidinol phosphate + 2-Oxoglutarate <=> 3-(Imidazol-4-yl)-2-oxopropyl phosphate + L-Glutamate (R03243, EC 2.6.1.9). Catalysed by histidinol-phosphate aminotransferase: hisC (COSY_0853).
8. L-Histidinol phosphate <=> L-Histidinol. L-Histidinol phosphate + H2O <=> L-Histidinol + Orthophosphate (R03013, EC 3.1.3.15). Catalysed by histidinol-phosphatase: COSY_0217.
9. L-Histidinol <=> L-Histidinal. L-Histidinol + NAD+ <=> L-Histidinal + NADH + H+ (R03012, EC 1.1.1.23). Catalysed by histidinol dehydrogenase: hisD (COSY_0556).
10. L-Histidinal <=> L-Histidine. L-Histidinal + H2O + NAD+ <=> L-Histidine + NADH + H+ (R01163, EC 1.1.1.23). Catalysed by histidinol dehydrogenase: hisD.

[Heme biosynthesis, plants and bacteria, glutamate => heme (module M00121, complete in this genome)]
1. L-Glutamate <=> L-Glutamyl-tRNA(Glu). tRNA(Glu) + L-Glutamate + ATP <=> L-Glutamyl-tRNA(Glu) + Diphosphate + AMP (R05578, EC 6.1.1.17). Catalysed by glutamyl-tRNA synthetase: gltX (COSY_0437).
2. L-Glutamyl-tRNA(Glu) <=> (S)-4-Amino-5-oxopentanoate. L-Glutamyl-tRNA(Glu) + NADPH + H+ <=> (S)-4-Amino-5-oxopentanoate + tRNA(Glu) + NADP+ (R04109, EC 1.2.1.70). Catalysed by glutamyl-tRNA reductase: hemA (COSY_0675).
3. (S)-4-Amino-5-oxopentanoate <=> 5-Aminolevulinate. 5-Aminolevulinate <=> (S)-4-Amino-5-oxopentanoate (R02272, EC 5.4.3.8). Catalysed by glutamate-1-semialdehyde 2,1-aminomutase: hemL (COSY_0216).
4. 5-Aminolevulinate <=> Porphobilinogen. 2 5-Aminolevulinate <=> Porphobilinogen + 2 H2O (R00036, EC 4.2.1.24). Catalysed by porphobilinogen synthase: hemB (COSY_0378).
5. Porphobilinogen <=> Hydroxymethylbilane. 4 Porphobilinogen + H2O <=> Hydroxymethylbilane + 4 Ammonia (R00084, EC 2.5.1.61). Catalysed by hydroxymethylbilane synthase: hemC (COSY_0712).
6. Hydroxymethylbilane <=> Uroporphyrinogen III. Hydroxymethylbilane <=> Uroporphyrinogen III + H2O (R03165, EC 4.2.1.75). Catalysed by uroporphyrinogen-III synthase: hemD (COSY_0778).
7. Uroporphyrinogen III <=> Coproporphyrinogen III. Uroporphyrinogen III <=> Coproporphyrinogen III + 4 CO2 (R03197, EC 4.1.1.37). Catalysed by uroporphyrinogen decarboxylase: hemE (COSY_0928).
8. Coproporphyrinogen III <=> Protoporphyrinogen IX. Coproporphyrinogen III + Oxygen <=> Protoporphyrinogen IX + 2 CO2 + 2 H2O (R03220, EC 1.3.3.3). Catalysed by coproporphyrinogen III oxidase: hemF (COSY_0456).
9. Protoporphyrinogen IX => Protoporphyrin. Protoporphyrinogen IX + 3 Acceptor <=> Protoporphyrin + 3 Reduced acceptor (R12605, EC 1.3.99.-). Catalysed by protoporphyrinogen IX oxidase: COSY_0710.
10. Protoporphyrin <=> Heme. Protoporphyrin + Fe2+ <=> Heme + 2 H+ (R00310, EC 4.98.1.1). Catalysed by protoporphyrin/coproporphyrin ferrochelatase: hemH (COSY_0478).

[Siroheme biosynthesis, glutamyl-tRNA => siroheme (module M00846, complete in this genome)]
1. L-Glutamyl-tRNA(Glu) <=> (S)-4-Amino-5-oxopentanoate. Reaction R04109 (hemA), as in step 2 of module M00121.
2. (S)-4-Amino-5-oxopentanoate <=> 5-Aminolevulinate. Reaction R02272 (hemL), as in step 3 of module M00121.
3. 5-Aminolevulinate <=> Porphobilinogen. Reaction R00036 (hemB), as in step 4 of module M00121.
4. Porphobilinogen <=> Hydroxymethylbilane. Reaction R00084 (hemC), as in step 5 of module M00121.
5. Hydroxymethylbilane <=> Uroporphyrinogen III. Reaction R03165 (hemD), as in step 6 of module M00121.
6. Uroporphyrinogen III <=> Precorrin 2. 2 S-Adenosyl-L-methionine + Uroporphyrinogen III <=> 2 S-Adenosyl-L-homocysteine + Precorrin 2 (R03194, EC 2.1.1.107). Catalysed by uroporphyrin-III C-methyltransferase / precorrin-2 dehydrogenase / sirohydrochlorin ferrochelatase: cysG (COSY_0254).
7. Precorrin 2 <=> Sirohydrochlorin. Precorrin 2 + NAD+ <=> Sirohydrochlorin + NADH + H+ (R03947, EC 1.3.1.76). Catalysed by uroporphyrin-III C-methyltransferase / precorrin-2 dehydrogenase / sirohydrochlorin ferrochelatase: cysG.
8. Sirohydrochlorin <=> Siroheme. Siroheme + 2 H+ <=> Fe2+ + Sirohydrochlorin (R02864, EC 4.99.1.4). Catalysed by uroporphyrin-III C-methyltransferase / precorrin-2 dehydrogenase / sirohydrochlorin ferrochelatase: cysG.

[Shikimate pathway, phosphoenolpyruvate + erythrose-4P => chorismate (module M00022, complete in this genome)]
1. Phosphoenolpyruvate + D-Erythrose 4-phosphate <=> 2-Dehydro-3-deoxy-D-arabino-heptonate 7-phosphate. Phosphoenolpyruvate + D-Erythrose 4-phosphate + H2O <=> 2-Dehydro-3-deoxy-D-arabino-heptonate 7-phosphate + Orthophosphate (R01826, EC 2.5.1.54). Catalysed by 3-deoxy-7-phosphoheptulonate synthase: aroG (COSY_0287).
2. 2-Dehydro-3-deoxy-D-arabino-heptonate 7-phosphate <=> 3-Dehydroquinate. 2-Dehydro-3-deoxy-D-arabino-heptonate 7-phosphate <=> 3-Dehydroquinate + Orthophosphate (R03083, EC 4.2.3.4). Catalysed by 3-dehydroquinate synthase: aroB (COSY_0323).
3. 3-Dehydroquinate <=> 3-Dehydroshikimate. 3-Dehydroquinate <=> 3-Dehydroshikimate + H2O (R03084, EC 4.2.1.10). Catalysed by 3-dehydroquinate dehydratase II: aroQ (COSY_0957).
4. 3-Dehydroshikimate <=> Shikimate. Shikimate + NADP+ <=> 3-Dehydroshikimate + NADPH + H+ (R02413, EC 1.1.1.25). Catalysed by shikimate dehydrogenase: aroE (COSY_0405).
5. Shikimate <=> Shikimate 3-phosphate. ATP + Shikimate <=> ADP + Shikimate 3-phosphate (R02412, EC 2.7.1.71). Catalysed by shikimate kinase: aroK (COSY_0538).
6. Shikimate 3-phosphate <=> 5-O-(1-Carboxyvinyl)-3-phosphoshikimate. Phosphoenolpyruvate + Shikimate 3-phosphate <=> Orthophosphate + 5-O-(1-Carboxyvinyl)-3-phosphoshikimate (R03460, EC 2.5.1.19). Catalysed by 3-phosphoshikimate 1-carboxyvinyltransferase: aroA (COSY_0576).
7. 5-O-(1-Carboxyvinyl)-3-phosphoshikimate <=> Chorismate. 5-O-(1-Carboxyvinyl)-3-phosphoshikimate <=> Chorismate + Orthophosphate (R01714, EC 4.2.3.5). Catalysed by chorismate synthase: aroC (COSY_0399).

[Tryptophan biosynthesis, chorismate => tryptophan (module M00023, complete in this genome)]
1. Chorismate <=> Anthranilate. Chorismate + Ammonia <=> Anthranilate + Pyruvate + H2O (R00985, EC 4.1.3.27). Catalysed by anthranilate synthase component I: COSY_0734; anthranilate synthase component II: COSY_0837. Alternatively: Chorismate + L-Glutamine <=> Anthranilate + Pyruvate + L-Glutamate (R00986, EC 4.1.3.27). Catalysed by anthranilate synthase component I: COSY_0734; anthranilate synthase component II: COSY_0837.
2. Anthranilate <=> N-(5-Phospho-D-ribosyl)anthranilate. N-(5-Phospho-D-ribosyl)anthranilate + Diphosphate <=> Anthranilate + 5-Phospho-alpha-D-ribose 1-diphosphate (R01073, EC 2.4.2.18). Catalysed by anthranilate phosphoribosyltransferase: COSY_0117.
3. N-(5-Phospho-D-ribosyl)anthranilate <=> 1-(2-Carboxyphenylamino)-1-deoxy-D-ribulose 5-phosphate (R03509, EC 5.3.1.24). Catalysed by phosphoribosylanthranilate isomerase: trpF (COSY_0934).
4. 1-(2-Carboxyphenylamino)-1-deoxy-D-ribulose 5-phosphate <=> Indoleglycerol phosphate. 1-(2-Carboxyphenylamino)-1-deoxy-D-ribulose 5-phosphate <=> Indoleglycerol phosphate + CO2 + H2O (R03508, EC 4.1.1.48). Catalysed by indole-3-glycerol phosphate synthase: COSY_0756.
5. Indoleglycerol phosphate <=> L-Tryptophan. L-Serine + Indoleglycerol phosphate <=> L-Tryptophan + D-Glyceraldehyde 3-phosphate + H2O (R02722, EC 4.2.1.20). Catalysed by tryptophan synthase alpha chain: trpA (COSY_0927); tryptophan synthase beta chain: trpB (COSY_0933).

[Leucine biosynthesis, 2-oxoisovalerate => 2-oxoisocaproate (module M00432, complete in this genome)]
1. 3-Methyl-2-oxobutanoic acid + Acetyl-CoA <=> alpha-Isopropylmalate. alpha-Isopropylmalate + CoA <=> Acetyl-CoA + 3-Methyl-2-oxobutanoic acid + H2O (R01213, EC 2.3.3.13). Catalysed by 2-isopropylmalate synthase: leuA (COSY_0415).
2. alpha-Isopropylmalate <=> (2R,3S)-3-Isopropylmalate. alpha-Isopropylmalate <=> 2-Isopropylmaleate + H2O (R03968, EC 4.2.1.33). Catalysed by 3-isopropylmalate/(R)-2-methylmalate dehydratase large subunit: leuC (COSY_0350); 3-isopropylmalate/(R)-2-methylmalate dehydratase small subunit: leuD (COSY_0349). Then: (2R,3S)-3-Isopropylmalate <=> 2-Isopropylmaleate + H2O (R04001, EC 4.2.1.33). Catalysed by 3-isopropylmalate/(R)-2-methylmalate dehydratase large subunit: leuC; 3-isopropylmalate/(R)-2-methylmalate dehydratase small subunit: leuD.
3. (2R,3S)-3-Isopropylmalate => 4-Methyl-2-oxopentanoate. (2R,3S)-3-Isopropylmalate + NAD+ <=> (2S)-2-Isopropyl-3-oxosuccinate + NADH + H+ (R04426, EC 1.1.1.85). Catalysed by 3-isopropylmalate dehydrogenase: leuB (COSY_0103). Then: 4-Methyl-2-oxopentanoate + CO2 <=> (2S)-2-Isopropyl-3-oxosuccinate (R01652). Non-enzymatic.

[Riboflavin biosynthesis, plants and bacteria, GTP => riboflavin/FMN/FAD (module M00125, partly present)]
1. GTP <=> 2,5-Diamino-6-(5-phospho-D-ribosylamino)pyrimidin-4(3H)-one. GTP + 4 H2O <=> Formate + 2,5-Diamino-6-(5-phospho-D-ribosylamino)pyrimidin-4(3H)-one + 2 Orthophosphate (R00425, EC 3.5.4.25). Catalysed by 3,4-dihydroxy 2-butanone 4-phosphate synthase / GTP cyclohydrolase II: ribAB (COSY_0463).
2. 2,5-Diamino-6-(5-phospho-D-ribosylamino)pyrimidin-4(3H)-one <=> 5-Amino-6-(5'-phosphoribosylamino)uracil. 2,5-Diamino-6-(5-phospho-D-ribosylamino)pyrimidin-4(3H)-one + H2O <=> 5-Amino-6-(5'-phosphoribosylamino)uracil + Ammonia (R03459, EC 3.5.4.26). Catalysed by diaminohydroxyphosphoribosylaminopyrimidine deaminase / 5-amino-6-(5-phosphoribosylamino)uracil reductase: ribD (COSY_0726).
3. 5-Amino-6-(5'-phosphoribosylamino)uracil <=> 5-Amino-6-(5'-phospho-D-ribitylamino)uracil. 5-Amino-6-(5'-phospho-D-ribitylamino)uracil + NADP+ <=> 5-Amino-6-(5'-phosphoribosylamino)uracil + NADPH + H+ (R03458, EC 1.1.1.193). Catalysed by diaminohydroxyphosphoribosylaminopyrimidine deaminase / 5-amino-6-(5-phosphoribosylamino)uracil reductase: ribD.
4. 5-Amino-6-(5'-phospho-D-ribitylamino)uracil <=> 5-Amino-6-(1-D-ribitylamino)uracil. Reaction R07280. No gene is listed for this step.
5. New starting compound: D-Ribulose 5-phosphate <=> L-3,4-Dihydroxybutan-2-one 4-phosphate. D-Ribulose 5-phosphate <=> L-3,4-Dihydroxybutan-2-one 4-phosphate + Formate (R07281, EC 4.1.99.12). Catalysed by 3,4-dihydroxy 2-butanone 4-phosphate synthase / GTP cyclohydrolase II: ribAB.
6. 5-Amino-6-(1-D-ribitylamino)uracil + L-3,4-Dihydroxybutan-2-one 4-phosphate <=> 6,7-Dimethyl-8-(D-ribityl)lumazine. 5-Amino-6-(1-D-ribitylamino)uracil + L-3,4-Dihydroxybutan-2-one 4-phosphate <=> 6,7-Dimethyl-8-(D-ribityl)lumazine + 2 H2O + Orthophosphate (R04457, EC 2.5.1.78). Catalysed by 6,7-dimethyl-8-ribityllumazine synthase: ribH (COSY_0464).
7. 6,7-Dimethyl-8-(D-ribityl)lumazine <=> Riboflavin. 2 6,7-Dimethyl-8-(D-ribityl)lumazine <=> Riboflavin + 5-Amino-6-(1-D-ribitylamino)uracil (R00066, EC 2.5.1.9). Catalysed by riboflavin synthase: COSY_0462.
8. Riboflavin <=> FMN. ATP + Riboflavin <=> ADP + FMN (R00549, EC 2.7.1.26). Catalysed by riboflavin kinase / FMN adenylyltransferase: ribF (COSY_0016).
9. FMN <=> FAD. ATP + FMN <=> Diphosphate + FAD (R00161, EC 2.7.7.2). Catalysed by riboflavin kinase / FMN adenylyltransferase: ribF.

[C5 isoprenoid biosynthesis, non-mevalonate pathway (module M00096, partly present)]
1. D-Glyceraldehyde 3-phosphate + Pyruvate <=> 1-Deoxy-D-xylulose 5-phosphate. Pyruvate + D-Glyceraldehyde 3-phosphate <=> 1-Deoxy-D-xylulose 5-phosphate + CO2 (R05636, EC 2.2.1.7). Catalysed by 1-deoxy-D-xylulose-5-phosphate synthase: dxs (COSY_0360).
2. 1-Deoxy-D-xylulose 5-phosphate <=> 2-C-Methyl-D-erythritol 4-phosphate. 2-C-Methyl-D-erythritol 4-phosphate + NADP+ <=> 1-Deoxy-D-xylulose 5-phosphate + NADPH + H+ (R05688, EC 1.1.1.267). Catalysed by 1-deoxy-D-xylulose-5-phosphate reductoisomerase: dxr (COSY_0025).
3. 2-C-Methyl-D-erythritol 4-phosphate <=> 4-(Cytidine 5'-diphospho)-2-C-methyl-D-erythritol. 2-C-Methyl-D-erythritol 4-phosphate + CTP <=> 4-(Cytidine 5'-diphospho)-2-C-methyl-D-erythritol + Diphosphate (R05633, EC 2.7.7.60). Catalysed by 2-C-methyl-D-erythritol 4-phosphate cytidylyltransferase: ispD (COSY_0697).
4. 4-(Cytidine 5'-diphospho)-2-C-methyl-D-erythritol <=> 2-Phospho-4-(cytidine 5'-diphospho)-2-C-methyl-D-erythritol. 4-(Cytidine 5'-diphospho)-2-C-methyl-D-erythritol + ATP <=> 2-Phospho-4-(cytidine 5'-diphospho)-2-C-methyl-D-erythritol + ADP (R05634, EC 2.7.1.148). Catalysed by 4-diphosphocytidyl-2-C-methyl-D-erythritol kinase: ispE (COSY_0115).
5. 2-Phospho-4-(cytidine 5'-diphospho)-2-C-methyl-D-erythritol <=> 2-C-Methyl-D-erythritol 2,4-cyclodiphosphate. 2-Phospho-4-(cytidine 5'-diphospho)-2-C-methyl-D-erythritol <=> 2-C-Methyl-D-erythritol 2,4-cyclodiphosphate + CMP (R05637, EC 4.6.1.12). Catalysed by 2-C-methyl-D-erythritol 2,4-cyclodiphosphate synthase: ispF (COSY_0698).
6. 2-C-Methyl-D-erythritol 2,4-cyclodiphosphate <=> 1-Hydroxy-2-methyl-2-butenyl 4-diphosphate. 2-C-Methyl-D-erythritol 2,4-cyclodiphosphate + 2 Reduced ferredoxin <=> 1-Hydroxy-2-methyl-2-butenyl 4-diphosphate + H2O + 2 Oxidized ferredoxin (R08689, EC 1.17.7.1). Catalysed by (E)-4-hydroxy-3-methylbut-2-enyl-diphosphate synthase: ispG (COSY_0358). Alternatively: 1-Hydroxy-2-methyl-2-butenyl 4-diphosphate + H2O + Oxidized flavodoxin <=> 2-C-Methyl-D-erythritol 2,4-cyclodiphosphate + Reduced flavodoxin (R10859, EC 1.17.7.3). Catalysed by (E)-4-hydroxy-3-methylbut-2-enyl-diphosphate synthase: ispG.
7. 1-Hydroxy-2-methyl-2-butenyl 4-diphosphate <=> Isopentenyl diphosphate. 1-Hydroxy-2-methyl-2-butenyl 4-diphosphate + 2 Reduced ferredoxin + 2 H+ <=> Isopentenyl diphosphate + 2 Oxidized ferredoxin + H2O (R05884, EC 1.17.7.4). Catalysed by 4-hydroxy-3-methylbut-2-en-1-yl diphosphate reductase: lytB (COSY_0924).
8. Isopentenyl diphosphate <=> Dimethylallyl diphosphate. Reaction R01123. No gene is listed for this step.

[Lysine biosynthesis, DAP aminotransferase pathway, aspartate => lysine (module M00527, partly present)]
1. L-Aspartate <=> 4-Phospho-L-aspartate. ATP + L-Aspartate <=> ADP + 4-Phospho-L-aspartate (R00480, EC 2.7.2.4). Catalysed by aspartate kinase: COSY_0540.
2. 4-Phospho-L-aspartate <=> L-Aspartate 4-semialdehyde. L-Aspartate 4-semialdehyde + Orthophosphate + NADP+ <=> 4-Phospho-L-aspartate + NADPH + H+ (R02291, EC 1.2.1.11). Catalysed by aspartate-semialdehyde dehydrogenase: asd (COSY_0851).
3. L-Aspartate 4-semialdehyde <=> (2S,4S)-4-Hydroxy-2,3,4,5-tetrahydrodipicolinate. L-Aspartate 4-semialdehyde + Pyruvate <=> (2S,4S)-4-Hydroxy-2,3,4,5-tetrahydrodipicolinate + H2O (R10147, EC 4.3.3.7). Catalysed by 4-hydroxy-tetrahydrodipicolinate synthase: dapA (COSY_0264).
4. (2S,4S)-4-Hydroxy-2,3,4,5-tetrahydrodipicolinate <=> 2,3,4,5-Tetrahydrodipicolinate. 2,3,4,5-Tetrahydrodipicolinate + NAD+ + H2O <=> (2S,4S)-4-Hydroxy-2,3,4,5-tetrahydrodipicolinate + NADH + H+ (R04198, EC 1.17.1.8). Catalysed by 4-hydroxy-tetrahydrodipicolinate reductase: dapB (COSY_0754). Alternatively: 2,3,4,5-Tetrahydrodipicolinate + NADP+ + H2O <=> (2S,4S)-4-Hydroxy-2,3,4,5-tetrahydrodipicolinate + NADPH + H+ (R04199, EC 1.17.1.8). Catalysed by 4-hydroxy-tetrahydrodipicolinate reductase: dapB.
5. 2,3,4,5-Tetrahydrodipicolinate <=> LL-2,6-Diaminoheptanedioate. Reaction R07613. No gene is listed for this step.
6. LL-2,6-Diaminoheptanedioate <=> meso-2,6-Diaminoheptanedioate (R02735, EC 5.1.1.7). Catalysed by diaminopimelate epimerase: dapF (COSY_0505).
7. meso-2,6-Diaminoheptanedioate <=> L-Lysine. meso-2,6-Diaminoheptanedioate <=> L-Lysine + CO2 (R00451, EC 4.1.1.20). Catalysed by diaminopimelate decarboxylase: lysA (COSY_0106).

[Ubiquinone biosynthesis, prokaryotes, chorismate (+ polyprenyl-PP) => ubiquinol (module M00117, partly present)]
1. Chorismate <=> 4-Hydroxybenzoate. 4-Hydroxybenzoate + Pyruvate <=> Chorismate (R01302, EC 4.1.3.40). Catalysed by chorismate lyase: ubiC (COSY_0836).
2. 4-Hydroxybenzoate + all-trans-Polyprenyl diphosphate <=> 4-Hydroxy-3-polyprenylbenzoate. all-trans-Polyprenyl diphosphate + 4-Hydroxybenzoate <=> 4-Hydroxy-3-polyprenylbenzoate + Diphosphate (R05000, EC 2.5.1.39). Catalysed by 4-hydroxybenzoate polyprenyltransferase: ubiA (COSY_0079).
3. 4-Hydroxy-3-polyprenylbenzoate <=> 2-Polyprenylphenol. Reaction R04985. No gene is listed for this step.
4. 2-Polyprenylphenol <=> 2-Polyprenyl-6-hydroxyphenol. 2-Polyprenylphenol + NADPH + H+ + Oxygen <=> 2-Polyprenyl-6-hydroxyphenol + NADP+ + H2O (R08768, EC 1.14.13.240). Catalysed by 2-polyprenylphenol 6-hydroxylase: COSY_0872.
5. 2-Polyprenyl-6-hydroxyphenol <=> 2-Polyprenyl-6-methoxyphenol. 2-Polyprenyl-6-hydroxyphenol + S-Adenosyl-L-methionine <=> 2-Polyprenyl-6-methoxyphenol + S-Adenosyl-L-homocysteine (R08769, EC 2.1.1.222). Catalysed by 2-polyprenyl-6-hydroxyphenyl methylase / 3-demethylubiquinone-9 3-methyltransferase: ubiG (COSY_0561).
6. 2-Polyprenyl-6-methoxyphenol <=> 2-Methoxy-6-all-trans-polyprenyl-1,4-benzoquinol. Reaction R12658. No gene is listed for this step.
7. 2-Methoxy-6-all-trans-polyprenyl-1,4-benzoquinol <=> 5-Methoxy-2-methyl-3-(all-trans-polyprenyl)benzene-1,4-diol. S-Adenosyl-L-methionine + 2-Methoxy-6-all-trans-polyprenyl-1,4-benzoquinol <=> S-Adenosyl-L-homocysteine + 5-Methoxy-2-methyl-3-(all-trans-polyprenyl)benzene-1,4-diol (R09737, EC 2.1.1.201). Catalysed by demethylmenaquinone methyltransferase / 2-methoxy-6-polyprenyl-1,4-benzoquinol methylase: ubiE (COSY_0963).
8. 5-Methoxy-2-methyl-3-(all-trans-polyprenyl)benzene-1,4-diol <=> 3-Demethylubiquinol. Reaction R12067. No gene is listed for this step.
9. 3-Demethylubiquinol <=> Ubiquinol. S-Adenosyl-L-methionine + 3-Demethylubiquinol <=> S-Adenosyl-L-homocysteine + Ubiquinol (R12657, EC 2.1.1.64). Catalysed by 2-polyprenyl-6-hydroxyphenyl methylase / 3-demethylubiquinone-9 3-methyltransferase: ubiG.

[Threonine biosynthesis, aspartate => homoserine => threonine (module M00018, partly present)]
1. L-Aspartate <=> 4-Phospho-L-aspartate. Reaction R00480 (COSY_0540), as in step 1 of module M00527.
2. 4-Phospho-L-aspartate <=> L-Aspartate 4-semialdehyde. Reaction R02291 (asd), as in step 2 of module M00527.
3. L-Aspartate 4-semialdehyde <=> L-Homoserine. L-Homoserine + NAD+ <=> L-Aspartate 4-semialdehyde + NADH + H+ (R01773, EC 1.1.1.3). Catalysed by homoserine dehydrogenase: thrA (COSY_0706). Alternatively: L-Homoserine + NADP+ <=> L-Aspartate 4-semialdehyde + NADPH + H+ (R01775, EC 1.1.1.3). Catalysed by homoserine dehydrogenase: thrA.
4. L-Homoserine <=> O-Phospho-L-homoserine. Reaction R01771. No gene is listed for this step.
5. O-Phospho-L-homoserine <=> L-Threonine. O-Phospho-L-homoserine + H2O <=> L-Threonine + Orthophosphate (R01466, EC 4.2.3.1). Catalysed by threonine synthase: thrC (COSY_0707).

[Ornithine-ammonia cycle (module M00978, partly present)]
1. Ammonia <=> L-Glutamine. ATP + L-Glutamate + Ammonia <=> ADP + Orthophosphate + L-Glutamine (R00253, EC 6.3.1.2). Catalysed by glutamine synthetase: glnA (COSY_0458).
2. L-Glutamine <=> Carbamoyl phosphate. 2 ATP + L-Glutamine + HCO3- + H2O <=> 2 ADP + Orthophosphate + L-Glutamate + Carbamoyl phosphate (R00575, EC 6.3.5.5). Catalysed by carbamoyl-phosphate synthase large subunit: carB (COSY_0799); carbamoyl-phosphate synthase small subunit: carA (COSY_0801).
3. Carbamoyl phosphate <=> L-Citrulline. Carbamoyl phosphate + L-Ornithine <=> Orthophosphate + L-Citrulline (R01398, EC 2.1.3.3). Catalysed by ornithine carbamoyltransferase: argF (COSY_0418).
4. L-Citrulline <=> N-(L-Arginino)succinate. ATP + L-Citrulline + L-Aspartate <=> AMP + Diphosphate + N-(L-Arginino)succinate (R01954, EC 6.3.4.5). Catalysed by argininosuccinate synthase: argG (COSY_0154).
5. N-(L-Arginino)succinate <=> L-Arginine. N-(L-Arginino)succinate <=> Fumarate + L-Arginine (R01086, EC 4.3.2.1). Catalysed by argininosuccinate lyase: argH (COSY_0714).
6. L-Arginine <=> CO2 + Ammonia. Reaction R13308. No gene is listed for this step.

[Pantothenate biosynthesis, valine/L-aspartate => pantothenate (module M00119, partly present)]
1. L-Valine <=> 3-Methyl-2-oxobutanoic acid. Reaction R01214 (ilvE), as in step 5 of module M00019.
2. 3-Methyl-2-oxobutanoic acid <=> 2-Dehydropantoate. 5,10-Methylenetetrahydrofolate + 3-Methyl-2-oxobutanoic acid + H2O <=> Tetrahydrofolate + 2-Dehydropantoate (R01226, EC 2.1.2.11). Catalysed by 3-methyl-2-oxobutanoate hydroxymethyltransferase: panB (COSY_0384).
3. 2-Dehydropantoate <=> (R)-Pantoate. Reaction R02472. No gene is listed for this step.
4. New starting compound: L-Aspartate <=> beta-Alanine. L-Aspartate <=> beta-Alanine + CO2 (R00489, EC 4.1.1.11). Catalysed by aspartate 1-decarboxylase: panD (COSY_0771).
5. (R)-Pantoate + beta-Alanine <=> Pantothenate. ATP + (R)-Pantoate + beta-Alanine <=> AMP + Diphosphate + Pantothenate (R02473, EC 6.3.2.1). Catalysed by pantoate--beta-alanine ligase: panC (COSY_0385).

[C10-C20 isoprenoid biosynthesis, bacteria (module M00364, partly present)]
1. Dimethylallyl diphosphate + Isopentenyl diphosphate <=> Geranyl diphosphate. Dimethylallyl diphosphate + Isopentenyl diphosphate <=> Diphosphate + Geranyl diphosphate (R01658, EC 2.5.1.1). Catalysed by geranylgeranyl diphosphate synthase, type II: ispA (COSY_0445).
2. Geranyl diphosphate + Isopentenyl diphosphate <=> trans,trans-Farnesyl diphosphate. Geranyl diphosphate + Isopentenyl diphosphate <=> Diphosphate + trans,trans-Farnesyl diphosphate (R02003, EC 2.5.1.10). Catalysed by geranylgeranyl diphosphate synthase, type II: ispA.
3. trans,trans-Farnesyl diphosphate + Isopentenyl diphosphate <=> Geranylgeranyl diphosphate. trans,trans-Farnesyl diphosphate + Isopentenyl diphosphate <=> Diphosphate + Geranylgeranyl diphosphate (R02061, EC 2.5.1.29). Catalysed by geranylgeranyl diphosphate synthase, type II: ispA.

[Further reactions]
* D-Ribulose 1,5-bisphosphate <=> 2-Phosphoglycolate + 3-Phospho-D-glycerate. D-Ribulose 1,5-bisphosphate + Oxygen <=> 3-Phospho-D-glycerate + 2-Phosphoglycolate (R03140, EC 4.1.1.39). Catalysed by ribulose-bisphosphate carboxylase large chain: cbbM (COSY_0653).
* 2-Phosphoglycolate <=> Glycolate. 2-Phosphoglycolate + H2O <=> Glycolate + Orthophosphate (R01334, EC 3.1.3.18). Catalysed by phosphoglycolate phosphatase: gph (COSY_0122).
* Glycolate + Oxygen <=> Glyoxylate + Hydrogen peroxide (R00475, EC 1.1.3.15). Catalysed by glycolate dehydrogenase FAD-linked subunit: glcD (COSY_0294); glycolate dehydrogenase FAD-binding subunit: COSY_0295; glycolate dehydrogenase iron-sulfur subunit: glcF (COSY_0296).
